# Cardiolipin Biosynthesis CL(10:0/12:0/i-19:0/24:0) (SMP0598756)

Organism: Rattus norvegicus
Category: Metabolite Pathway / Metabolic
Propagated by homology from SMP0176922

## Summary
Cardiolipin (CL) is an important component of the inner mitochondrial membrane where it constitutes about 20% of the total lipid composition. It is essential for the optimal function of numerous enzymes that are involved in mitochondrial energy metabolism (Wikipedia). Cardiolipin biosynthesis occurs mainly in the mitochondria, but there also exists an alternative synthesis route for CDP-diacylglycerol that takes place in the endoplasmic reticulum. This second route may supplement this pathway. All membrane-localized enzymes are coloured dark green in the image. First, dihydroxyacetone phosphate (or glycerone phosphate) from glycolysis is used by the cytosolic enzyme glycerol-3-phosphate dehydrogenase [NAD(+)] to synthesize sn-glycerol 3-phosphate. Second, the mitochondrial outer membrane enzyme glycerol-3-phosphate acyltransferase esterifies an acyl-group to the sn-1 position of sn-glycerol 3-phosphate to form 1-acyl-sn-glycerol 3-phosphate (lysophosphatidic acid or LPA). Third, the enzyme 1-acyl-sn-glycerol-3-phosphate acyltransferase converts LPA into phosphatidic acid (PA or 1,2-diacyl-sn-glycerol 3-phosphate) by esterifying an acyl-group to the sn-2 position of the glycerol backbone. PA is then transferred to the inner mitochondrial membrane to continue cardiolipin synthesis. Fourth, magnesium-dependent phosphatidate cytidylyltransferase catalyzes the conversion of PA into CDP-diacylglycerol. Fifth, CDP-diacylglycerol--glycerol-3-phosphate 3-phosphatidyltransferase synthesizes phosphatidylglycerophosphate (PGP). Sixth, phosphatidylglycerophosphatase and protein-tyrosine phosphatase dephosphorylates PGP to form phosphatidylglycerol (PG). Last, cardiolipin synthase catalyzes the synthesis of cardiolipin by transferring a phosphatidyl group from a second CDP-diacylglycerol to PG. It requires a divalent metal cation cofactor.

## References
PMID 15057822, PMID 22673903, PMID 15489334, PMID 15632090